Thiamine metabolism in Hoylesella enoeca
Subsystem of KBase model GCF_001444445.1, a genome-scale metabolic model of Hoylesella enoeca. It holds 5 reactions and 4 genes.
The model file names no subsystems; reactions are grouped by the subsystem or pathway that their identifiers have in BiGG, VMH, KEGG or MetaCyc, so a group may be only a fragment of its pathway.

1. ATP:4-amino-5-hydroxymethyl-2-methylpyrimidine 5-phosphotransferase (rxn02484_c0), EC 2.7.1.49
   ATP + Toxopyrimidine ⇌ ADP + H+ + 4-Amino-5-phosphomethyl-2-methylpyrimidine  (cytosol)
   Genes: AS203_RS08790

2. ATP:4-amino-2-methyl-5-phosphomethylpyrimidine phosphotransferase (rxn03108_c0), EC 2.7.4.7
   ATP + H+ + 4-Amino-5-phosphomethyl-2-methylpyrimidine ⇌ ADP + 4-Amino-2-methyl-5-diphosphomethylpyrimidine  (cytosol)
   Genes: AS203_RS08790

3. 2-methyl-4-amino-5-hydroxymethylpyrimidine-diphosphate:4-methyl-5-(2-phosphoethyl)-thiazole 2-methyl-4-aminopyridine-5-methenyltransferase (rxn02305_c0), EC 2.5.1.3
   4-Methyl-5--2-phosphoethyl-thiazole + 4-Amino-2-methyl-5-diphosphomethylpyrimidine ⇌ PPi + Thiamine phosphate  (cytosol)
   Genes: AS203_RS03780

4. ATP:thiamin-phosphate phosphotransferase (rxn00438_c0), EC 2.7.4.16
   ATP + H+ + Thiamine phosphate ⇌ ADP + TPP  (cytosol)
   Genes: AS203_RS02090

5. 1-Deoxy-D-xylulose-5-phosphate pyruvate-lyase (carboxylating) (rxn03909_c0), EC 2.2.1.7
   Pyruvate + H+ + Glyceraldehyde3-phosphate → CO2 + 1-deoxy-D-xylulose5-phosphate  (cytosol)
   Genes: AS203_RS08915

Genes: AS203_RS03780, AS203_RS08790, AS203_RS08915, AS203_RS02090